One subsystem of KBase model GCF_000017105.1, a genome-scale metabolic model of Coxiella burnetii Dugway 5J108-111: 12 reactions and 11 genes.
The model file names no subsystems; reactions are grouped by the subsystem or pathway that their identifiers have in BiGG, VMH, KEGG or MetaCyc, so a group may be only a fragment of its pathway.

1. L-Aspartic acid:oxygen oxidoreductase (deaminating), EC 1.4.3.16, 1.4.3.2
   H2O + O2 + L-Aspartate => NH3 + H2O2 + Oxaloacetate  (cytosol)
   Genes: CBUD_RS09980

2. L-Aspartate:2-oxoglutarate aminotransferase, EC 2.6.1.1
   2-Oxoglutarate + L-Aspartate <=> L-Glutamate + Oxaloacetate  (cytosol)
   Genes: CBUD_RS07725

3. L-glutamine:D-fructose-6-phosphate isomerase (deaminating), EC 2.6.1.16
   L-Glutamine + D-fructose-6-phosphate <=> L-Glutamate + D-Glucosamine phosphate  (cytosol)
   Genes: CBUD_RS00070

4. (S)-1-pyrroline-5-carboxylate:NAD+ oxidoreductase, EC 1.5.1.12
   2 H2O + NAD + 1-Pyrroline-5-carboxylate <=> NADH + L-Glutamate + H+  (cytosol)
   Genes: CBUD_RS03230

5. L-Glutamate:NAD+ oxidoreductase (deaminating), EC 1.4.1.2, 1.4.1.3, 1.4.1.4
   H2O + NAD + L-Glutamate <=> NADH + NH3 + 2-Oxoglutarate + H+  (cytosol)
   Genes: CBUD_RS06590

6. L-Glutamate:ammonia ligase (ADP-forming), EC 6.3.1.2
   ATP + NH3 + L-Glutamate => ADP + Phosphate + L-Glutamine + H+  (cytosol)
   Genes: CBUD_RS07885

7. L-aspartate:L-glutamine amido-ligase (AMP-forming), EC 6.3.5.4
   H2O + ATP + L-Aspartate + L-Glutamine => PPi + AMP + L-Glutamate + 2 H+ + L-Asparagine  (cytosol)
   Genes: CBUD_RS04525 and CBUD_RS04480

8. L-Glutamine amidohydrolase, EC 3.5.1.2, 3.5.1.38, 6.3.5.4
   H2O + L-Glutamine => NH3 + L-Glutamate  (cytosol)
   Genes: CBUD_RS04625

9. Succinate-semialdehyde:NAD+ oxidoreductase, EC 1.2.1.16, 1.2.1.24
   H2O + NAD + 4-Oxobutanoate => NADH + Succinate + 2 H+  (cytosol)
   Genes: CBUD_RS06490

10. L-Alanine:NAD+ oxidoreductase (deaminating), EC 1.4.1.1
   H2O + NAD + L-Alanine <=> NADH + NH3 + Pyruvate + H+  (cytosol)
   Genes: CBUD_RS06065

11. L-Citrulline:L-aspartate ligase (AMP-forming), EC 6.3.4.5
   ATP + L-Aspartate + Citrulline => PPi + AMP + 2 H+ + L-Argininosuccinate  (cytosol)

12. 2-(Nomega-L-arginino)succinate arginine-lyase (fumarate-forming), EC 4.3.2.1
   L-Argininosuccinate => L-Arginine + Fumarate  (cytosol)

Genes: CBUD_RS09980, CBUD_RS04525, CBUD_RS04480, CBUD_RS00070, CBUD_RS03230, CBUD_RS06590, CBUD_RS06490, CBUD_RS07885, CBUD_RS04625, CBUD_RS06065, CBUD_RS07725

Subsystem: Alanine, aspartate and glutamate metabolism